One subsystem of 1196160.3 (emmamglass/PATHGENN), a genome-scale metabolic model of Listeria monocytogenes serotype 4b str. 81-0592: 3 reactions and 3 genes.
The model file names no subsystems; reactions are grouped by the subsystem or pathway that their identifiers have in BiGG, VMH, KEGG or MetaCyc, so a group may be only a fragment of its pathway.
Identifiers like lmf:LMOf2365_1627 are KEGG genes, often of other species, which seem to stand in for this genome's matching genes.

1. UDP-N-acetylmuramate:L-alanine ligase (ADP-forming), EC 6.3.2.8
   UDP-MurNAc + ATP + L-Alanine -> UDP-N-acetylmuramoyl-L-alanine + ADP + Phosphate + H+  (cytosol)
   Genes: lmf:LMOf2365_1627

2. UDP-N-acetylmuramoyl-L-alanine:D-glutamate ligase(ADP-forming), EC 6.3.2.9
   UDP-N-acetylmuramoyl-L-alanine + ATP + D-Glutamate -> UDP-N-acetylmuramoyl-L-alanyl-D-glutamate + ADP + Phosphate + H+  (cytosol)
   Genes: lmf:LMOf2365_2068

3. Glutamate Racemase, EC 5.1.1.3
   L-Glutamate <-> D-Glutamate  (cytosol)
   Genes: lmo:lmo1237

Subsystem: D-Glutamine and D-glutamate metabolism